Blood group biosynthesis in Homo sapiens
Subsystem of blankName (saracardoso/Metabolic_Models), a genome-scale metabolic model of Homo sapiens. It holds 49 reactions and 16 genes.

1. MAR08275, EC 2.4.1.206
   LacCer pool + UDP-N-acetylglucosamine -> H+ + lc3Cer + UDP  (Golgi apparatus)
   Genes: B3GNT5
   KEGG R05971; MetaNetX MNXR96198

2. MAR08276, EC 2.4.1.-
   lc3Cer + UDP-galactose -> H+ + lc4Cer + UDP  (Golgi apparatus)
   Genes: B3GALT5
   KEGG R06006; MetaNetX MNXR96167 Closed in the default model.

3. MAR08262, EC 2.4.1.69
   GDP-L-fucose + lc4Cer -> GDP + H+ + type I H glycolipid  (Golgi apparatus)
   Genes: FUT1 or FUT2
   MetaNetX MNXR99725 Closed in the default model.

4. MAR08263
   type I H glycolipid + UDP-N-acetyl-D-galactosamine -> H+ + type I A glycolipid + UDP  (Golgi apparatus)
   Genes: ABO
   MetaNetX MNXR95168 Closed in the default model.

5. MAR08264, EC 2.4.1.65
   GDP-L-fucose + type I A glycolipid -> fucacgalfucgalacglcgalgluside heparan sulfate + GDP + H+  (Golgi apparatus)
   Genes: FUT5 or FUT6 or FUT3
   KEGG R06162; MetaNetX MNXR99741 Closed in the default model.

6. MAR08267, EC 2.4.1.40
   type I H glycolipid + UDP-galactose -> H+ + type I B glycolipid + UDP  (Golgi apparatus)
   Genes: ABO
   MetaNetX MNXR95170 Closed in the default model.

7. MAR08268, EC 2.4.1.65
   GDP-L-fucose + type I B glycolipid -> fucgalfucgalacglcgalgluside heparan sulfate + GDP + H+  (Golgi apparatus)
   Genes: FUT5 or FUT6 or FUT3
   KEGG R06162; MetaNetX MNXR99745 Closed in the default model.

8. MAR08271, EC 2.4.1.65
   GDP-L-fucose + type I H glycolipid -> GDP + glycolipid + H+  (Golgi apparatus)
   Genes: FUT5 or FUT6 or FUT3
   MetaNetX MNXR99743 Closed in the default model.

9. Fucosyltransferase 3 (Galactoside 3 (4)-L-Fucosyltransferase, Lewis Blood Group Included) 1, EC 2.4.1.65
   GDP-L-fucose + type I H glycolipid -> GDP + H+ + Leb Glycolipid  (Golgi apparatus)
   Genes: FUT3
   Evidence: PMID 12424536, 12493760, 1977660
   MetaNetX MNXR99739 Closed in the default model.

10. MAR08318, EC 2.4.99.6
   CMP-N-acetylneuraminate + lc4Cer -> acngalacglcgalgluside heparan sulfate + CMP + H+  (Golgi apparatus)
   Genes: ST3GAL4 or ST3GAL3
   MetaNetX MNXR104549 Closed in the default model.

11. MAR08319
   acngalacglcgalgluside heparan sulfate + GDP-L-fucose -> GDP + H+ + IV3Neu5Ac,III4Fuc-Lc4Cer  (Golgi apparatus)
   Genes: FUT3
   MetaNetX MNXR99739 Closed in the default model.

12. MAR08277, EC 2.4.1.-
   lc3Cer + UDP-galactose -> H+ + lactoneotetraosylceramide + UDP  (Golgi apparatus)
   Genes: B3GNT3
   MetaNetX MNXR96173

13. MAR08278, EC 2.4.1.-
   lactoneotetraosylceramide + UDP-N-acetylglucosamine -> H+ + nLc5Cer + UDP  (Golgi apparatus)
   Genes: B3GNT2
   MetaNetX MNXR96169

14. MAR08279, EC 2.4.1.-
   nLc5Cer [Golgi apparatus] + UDP-galactose [Golgi apparatus] -> H+ [Golgi apparatus] + nLc6Cer [cytosol] + UDP [Golgi apparatus]
   Genes: B3GNT3
   MetaNetX MNXR96177

15. UDP-GlcNac:Betagal Beta-1, 3-N-Acetylglucosaminyltransferase 3, Golgi Apparatus
   nLc5Cer + UDP-galactose -> H+ + nLc6Cer + UDP  (Golgi apparatus)
   Genes: B3GNT3
   Evidence: PMID 10072769
   MetaNetX MNXR96177

16. MAR08291, EC 2.4.1.69
   GDP-L-fucose + nLc6Cer -> GDP + H+ + VI2Fuc-nLc6  (Golgi apparatus)
   Genes: FUT1 or FUT2
   KEGG R06035; MetaNetX MNXR99731

17. MAR08292, EC 2.4.1.40
   UDP-N-acetyl-D-galactosamine + VI2Fuc-nLc6 -> acgalfucgalacglcgal14acglcgalgluside heparan sulfate + H+ + UDP  (Golgi apparatus)
   Genes: ABO
   MetaNetX MNXR95178

18. MAR08293, EC 2.4.1.-
   acgalfucgalacglcgal14acglcgalgluside heparan sulfate + UDP-galactose -> galacgalfucgalacglcgal14acglcgalgluside heparan sulfate + H+ + UDP  (Golgi apparatus)
   Genes: B3GNT3
   MetaNetX MNXR96179

19. MAR08294, EC 2.4.1.69
   galacgalfucgalacglcgal14acglcgalgluside heparan sulfate + GDP-L-fucose -> fucgalacgalfucgalacglcgal14acglcgalgluside heparan sulfate + GDP + H+  (Golgi apparatus)
   Genes: FUT1 or FUT2
   MetaNetX MNXR99733

20. MAR08295, EC 2.4.1.40
   fucgalacgalfucgalacglcgal14acglcgalgluside heparan sulfate + UDP-N-acetyl-D-galactosamine -> H+ + type IIIAb + UDP  (Golgi apparatus)
   Genes: ABO
   MetaNetX MNXR95180

21. MAR08298, EC 2.4.1.40
   UDP-galactose + VI2Fuc-nLc6 -> galfucgalacglcgal14acglcgalgluside heparan sulfate + H+ + UDP  (Golgi apparatus)
   Genes: ABO
   MetaNetX MNXR95182 Closed in the default model.

22. MAR08330, EC 2.4.1.-
   GDP-L-fucose + VI2Fuc-nLc6 -> fucfucgalacglcgal14acglcgalgluside heparan sulfate + GDP + H+  (Golgi apparatus)
   Genes: FUT9
   MetaNetX MNXR99757 Closed in the default model.

23. MAR08331, EC 2.4.1.-
   fucfucgalacglcgal14acglcgalgluside heparan sulfate + GDP-L-fucose -> fucfucfucgalacglcgal14acglcgalgluside heparan sulfate + GDP + H+  (Golgi apparatus)
   Genes: FUT9
   MetaNetX MNXR99759 Closed in the default model.

24. MAR08305
   nLc6Cer + UDP-N-acetylglucosamine -> H+ + nLc7Cer + UDP  (Golgi apparatus)
   Genes: B3GNT2
   KEGG R05974; MetaNetX MNXR96171

25. MAR08306, EC 2.4.1.-
   nLc7Cer + UDP-galactose -> H+ + nLc8Cer + UDP  (Golgi apparatus)
   Genes: B3GNT3
   KEGG R06097; MetaNetX MNXR96183

26. MAR08307, EC 2.4.1.-
   GDP-L-fucose + nLc8Cer -> fucgalacglc13galacglcgal14acglcgalgluside heparan sulfate + GDP + H+  (Golgi apparatus)
   Genes: FUT9
   MetaNetX MNXR99769

27. MAR08308, EC 2.4.1.-
   fucgalacglc13galacglcgal14acglcgalgluside heparan sulfate + GDP-L-fucose -> fucfucgalacglc13galacglcgal14acglcgalgluside heparan sulfate + GDP + H+  (Golgi apparatus)
   Genes: FUT9
   MetaNetX MNXR99747

28. MAR08309, EC 2.4.1.-
   fucfucgalacglc13galacglcgal14acglcgalgluside heparan sulfate + GDP-L-fucose -> fucfucfucgalacglc13galacglcgal14acglcgalgluside heparan sulfate + GDP + H+  (Golgi apparatus)
   Genes: FUT9
   MetaNetX MNXR99749

29. MAR08316, EC 2.4.1.150
   nLc6Cer + UDP-N-acetylglucosamine -> G00077 + H+ + UDP  (Golgi apparatus)
   Genes: GCNT2
   KEGG R06189; MetaNetX MNXR100079

30. MAR08317, EC 2.4.1.-
   G00077 [Golgi apparatus] + UDP-galactose [Golgi apparatus] -> H+ [cytosol] + iso-nLc8Cer [cytosol] + UDP [Golgi apparatus]
   Genes: B3GNT3
   MetaNetX MNXR96181

31. UDP-GlcNac:Betagal Beta-1, 3-N-Acetylglucosaminyltransferase 3, Golgi Apparatus
   G00077 + UDP-galactose -> H+ + UDP + I-Antigen  (Golgi apparatus)
   Genes: B3GNT3
   Evidence: PMID 10072769
   MetaNetX MNXR96181

32. Galactoside 2-Alpha-L-Fucosyltransferase 1, EC 2.4.1.69
   2 GDP-L-fucose + I-Antigen -> fucfucgalacglcgalacglcgal14acglcgalgluside heparan sulfate + 2 GDP + 2 H+  (Golgi apparatus)
   Genes: FUT1
   Evidence: PMID 2118655
   MetaNetX MNXR99731

33. MAR08302, EC 2.4.1.40
   fucfucgalacglcgalacglcgal14acglcgalgluside heparan sulfate + 2 UDP-galactose -> galgalfucfucgalacglcgalacglcgal14acglcgalgluside heparan sulfate + 2 H+ + 2 UDP  (Golgi apparatus)
   Genes: ABO
   MetaNetX MNXR95184

34. MAR08332, EC 2.4.1.-
   GDP-L-fucose + nLc6Cer -> GDP + H+ + V3Fuc-nLc6Cer  (Golgi apparatus)
   Genes: FUT9
   KEGG R06038; MetaNetX MNXR99761 Closed in the default model.

35. MAR08333, EC 2.4.1.-
   GDP-L-fucose + V3Fuc-nLc6Cer -> fucfuc132galacglcgal14acglcgalgluside heparan sulfate + GDP + H+  (Golgi apparatus)
   Genes: FUT9
   MetaNetX MNXR99763 Closed in the default model.

36. MAR08334, EC 2.4.1.-
   GDP-L-fucose + nLc6Cer -> GDP + H+ + III3Fuc-nLc6Cer  (Golgi apparatus)
   Genes: FUT9
   KEGG R06230; MetaNetX MNXR99768 Closed in the default model.

37. MAR08337, EC 2.4.99.10
   CMP-N-acetylneuraminate + nLc6Cer -> CMP + H+ + VI3NeuAc-nLc6Cer  (Golgi apparatus)
   Genes: ST3GAL6
   KEGG R06037; MetaNetX MNXR104553 Closed in the default model.

38. MAR08280, EC 2.4.1.69
   GDP-L-fucose + lactoneotetraosylceramide -> GDP + H+ + type II H glycolipid  (Golgi apparatus)
   Genes: FUT1 or FUT2
   MetaNetX MNXR99727

39. MAR08281, EC 2.4.1.40
   type II H glycolipid + UDP-galactose -> galfuc12gal14acglcgalgluside heparan sulfate + H+ + UDP  (Golgi apparatus)
   Genes: ABO
   MetaNetX MNXR95172 Closed in the default model.

40. MAR08284, EC 2.4.1.40
   type II H glycolipid + UDP-N-acetyl-D-galactosamine -> acgalfuc12gal14acglcgalgluside heparan sulfate + H+ + UDP  (Golgi apparatus)
   Genes: ABO
   MetaNetX MNXR95174

41. MAR08285, EC 2.4.1.-
   acgalfuc12gal14acglcgalgluside heparan sulfate + UDP-galactose -> galacgalfuc12gal14acglcgalgluside heparan sulfate + H+ + UDP  (Golgi apparatus)
   Genes: B3GNT3
   MetaNetX MNXR96175

42. MAR08286, EC 2.4.1.69
   galacgalfuc12gal14acglcgalgluside heparan sulfate + GDP-L-fucose -> GDP + H+ + type III H glycolipid  (Golgi apparatus)
   Genes: FUT1 or FUT2
   MetaNetX MNXR99729

43. MAR08288, EC 2.4.1.40
   type III H glycolipid + UDP-N-acetyl-D-galactosamine -> H+ + type III A glycolipid + UDP  (Golgi apparatus)
   Genes: ABO
   KEGG R06197; MetaNetX MNXR95176

44. MAR08287, EC 2.4.1.-
   GDP-L-fucose + type II H glycolipid -> GDP + glycolipid + H+  (Golgi apparatus)
   Genes: FUT9
   MetaNetX MNXR99755 Closed in the default model.

45. Alpha- (1, 3)-Fucosyltransferase, EC 2.4.1.152
   GDP-L-fucose + type II H glycolipid -> GDP + H+ + Ley Glycolipid  (Golgi apparatus)
   Genes: FUT9
   Evidence: PMID 10386598
   MetaNetX MNXR99751 Closed in the default model.

46. MAR08322, EC 2.4.1.-
   GDP-L-fucose + lactoneotetraosylceramide -> GDP + H+ + lacto-N-fucopentaosyl-III-ceramide  (Golgi apparatus)
   Genes: FUT9
   MetaNetX MNXR99751 Closed in the default model.

47. MAR08325, EC 2.4.99.10
   CMP-N-acetylneuraminate + lactoneotetraosylceramide -> CMP + H+ + sialyl-3-paragloboside  (Golgi apparatus)
   Genes: ST3GAL6
   MetaNetX MNXR104551 Closed in the default model.

48. MAR08326, EC 2.4.1.-
   GDP-L-fucose + sialyl-3-paragloboside -> GDP + H+ + IV3NeuAc,III3Fuc-nLc4Cer  (Golgi apparatus)
   Genes: FUT9
   KEGG R06075; MetaNetX MNXR99753 Closed in the default model.

49. MAR08327, EC 2.4.99.-
   CMP-N-acetylneuraminate + sialyl-3-paragloboside -> 3,8-LD1 + CMP + H+  (Golgi apparatus)
   Genes: ST8SIA5
   KEGG R06032; MetaNetX MNXR104590 Closed in the default model.

Genes: FUT1, FUT2, ABO, FUT5, FUT6, FUT3, B3GNT5, B3GALT5, B3GNT3, B3GNT2, FUT9, GCNT2, ST3GAL4, ST3GAL3, ST3GAL6, ST8SIA5